AGORA2 Escherichia coli FRIK1990: Nucleotide sugar metabolism
Organism: Escherichia coli FRIK1990
6 reactions and 10 genes.

1. GTP:alpha-D-glucose-1-phosphate guanylyltransferase
   D-Glucose 1-phosphate + GTP + proton => GDP-glucose + Diphosphate  (cytosol)
   Genes: ECFRIK1990_RS05580 or WP_000011613.1

2. CDP-3,6-dideoxy-D-glucose 2-epimerase
   CDP-3,6-dideoxy-D-glucose <=> CDP-3,6-dideoxy-D-mannose  (cytosol)
   Genes: ECFRIK1990_RS24930

3. ADP:glucose-1-phosphate adenylyltransferase
   ADP + D-Glucose 1-phosphate + proton <=> ADP alpha-D-glucoside(2-) + hydrogenphosphate  (cytosol)
   Genes: WP_001090366.1

4. Glucose-1-Phosphate Thymidylyltransferase, EC 2.7.7.24
   dTTP + D-Glucose 1-phosphate + proton => dTDP-glucose(2-) + Diphosphate  (cytosol)
   Genes: ECFRIK1990_RS24945 or WP_000676061.1
   MetaNetX MNXR69063

5. DTDPglucose 4, 6-Dehydratase, EC 4.2.1.46
   dTDP-glucose(2-) => dTDP-4-dehydro-6-deoxy-alpha-D-glucose(2-) + Water  (cytosol)
   Genes: WP_001226597.1 or ECFRIK1990_RS24940
   MetaNetX MNXR5009

6. ATP:D-ribose-5-phosphate 1-phosphotransferase
   ATP + alpha-D-Ribose 5-phosphate <=> ADP + proton + D-Ribose 1,5-bisphosphate  (cytosol)
   Genes: WP_000068079.1 or ECFRIK1990_RS08980

Genes: ECFRIK1990_RS05580, WP_000011613.1, ECFRIK1990_RS24930, WP_001090366.1, ECFRIK1990_RS24945, WP_000676061.1, WP_000068079.1, ECFRIK1990_RS08980, WP_001226597.1, ECFRIK1990_RS24940